Pathway: Metabolic pathways - Massilia antarctica (part 2 of 9)
KEGG pathway manc01100
Organism: Massilia antarctica (Prokaryotes > Bacteria > Betaproteobacteria > Massilia)
Derived from the reference map by orthology, which does not show that the pathway is active here.

[Riboflavin biosynthesis, plants and bacteria, GTP => riboflavin/FMN/FAD (module M00125, complete in this genome)]
Step 5: New starting compound: D-Ribulose 5-phosphate <=> L-3,4-Dihydroxybutan-2-one 4-phosphate. D-Ribulose 5-phosphate <=> L-3,4-Dihydroxybutan-2-one 4-phosphate + Formate (R07281, EC 4.1.99.12). Catalysed by 3,4-dihydroxy 2-butanone 4-phosphate synthase: ribB (IV454_19575); 3,4-dihydroxy 2-butanone 4-phosphate synthase / GTP cyclohydrolase II: ribB.
Step 6: 5-Amino-6-(1-D-ribitylamino)uracil + L-3,4-Dihydroxybutan-2-one 4-phosphate <=> 6,7-Dimethyl-8-(D-ribityl)lumazine. 5-Amino-6-(1-D-ribitylamino)uracil + L-3,4-Dihydroxybutan-2-one 4-phosphate <=> 6,7-Dimethyl-8-(D-ribityl)lumazine + 2 H2O + Orthophosphate (R04457, EC 2.5.1.78). Catalysed by 6,7-dimethyl-8-ribityllumazine synthase: IV454_30045.
Step 7: 6,7-Dimethyl-8-(D-ribityl)lumazine <=> Riboflavin. 2 6,7-Dimethyl-8-(D-ribityl)lumazine <=> Riboflavin + 5-Amino-6-(1-D-ribitylamino)uracil (R00066, EC 2.5.1.9). Catalysed by riboflavin synthase: IV454_30075.
Step 8: Riboflavin <=> FMN. ATP + Riboflavin <=> ADP + FMN (R00549, EC 2.7.1.26). Catalysed by riboflavin kinase / FMN adenylyltransferase: IV454_01130.
Step 9: FMN <=> FAD. ATP + FMN <=> Diphosphate + FAD (R00161, EC 2.7.7.2). Catalysed by riboflavin kinase / FMN adenylyltransferase: IV454_01130.

[Gluconeogenesis, oxaloacetate => fructose-6P (module M00003, complete in this genome)]
Step 1: Oxaloacetate <=> Phosphoenolpyruvate. GTP + Oxaloacetate <=> GDP + Phosphoenolpyruvate + CO2 (R00431, EC 4.1.1.32). Catalysed by phosphoenolpyruvate carboxykinase (GTP): IV454_06555. Alternatively: ITP + Oxaloacetate <=> IDP + Phosphoenolpyruvate + CO2 (R00726, EC 4.1.1.32). Catalysed by phosphoenolpyruvate carboxykinase (GTP): IV454_06555.
Step 2: Phosphoenolpyruvate <=> 2-Phospho-D-glycerate. Reaction R00658 (eno), as in step 9 of module M00001.
Step 3: 2-Phospho-D-glycerate <=> 3-Phospho-D-glycerate. Reaction R01518 (gpmA, IV454_13190), as in step 8 of module M00001.
Step 4: 3-Phospho-D-glycerate <=> 3-Phospho-D-glyceroyl phosphate. Reaction R01512 (IV454_04320), as in step 7 of module M00001.
Step 5: 3-Phospho-D-glyceroyl phosphate <=> D-Glyceraldehyde 3-phosphate. Reaction R01061 (gap), as in step 6 of module M00001.
Step 6: D-Glyceraldehyde 3-phosphate <=> Glycerone phosphate. Reaction R01015 (IV454_30695), as in step 5 of module M00001.
Step 7: Glycerone phosphate + D-Glyceraldehyde 3-phosphate <=> D-Fructose 1,6-bisphosphate. Reaction R01068 (IV454_04310, IV454_17575), as in step 4 of module M00001.
Step 8: D-Fructose 1,6-bisphosphate <=> D-Fructose 6-phosphate. D-Fructose 1,6-bisphosphate + H2O <=> D-Fructose 6-phosphate + Orthophosphate (R00762, EC 3.1.3.11). Catalysed by fructose-1,6-bisphosphatase I: IV454_02165.

[Ubiquinone biosynthesis, prokaryotes, chorismate (+ polyprenyl-PP) => ubiquinol (module M00117, complete in this genome)]
Step 1: Chorismate <=> 4-Hydroxybenzoate. 4-Hydroxybenzoate + Pyruvate <=> Chorismate (R01302, EC 4.1.3.40). Catalysed by chorismate lyase: IV454_03175.
Step 2: 4-Hydroxybenzoate + all-trans-Polyprenyl diphosphate <=> 4-Hydroxy-3-polyprenylbenzoate. all-trans-Polyprenyl diphosphate + 4-Hydroxybenzoate <=> 4-Hydroxy-3-polyprenylbenzoate + Diphosphate (R05000, EC 2.5.1.39). Catalysed by 4-hydroxybenzoate polyprenyltransferase: ubiA (IV454_13610).
Step 3: 4-Hydroxy-3-polyprenylbenzoate <=> 2-Polyprenylphenol. 2-Polyprenylphenol + CO2 <=> 4-Hydroxy-3-polyprenylbenzoate (R04985, EC 4.1.1.98). Catalysed by 4-hydroxy-3-polyprenylbenzoate decarboxylase: ubiD (IV454_30025); flavin prenyltransferase: IV454_07045.
Step 4: 2-Polyprenylphenol <=> 2-Polyprenyl-6-hydroxyphenol. 2-Polyprenylphenol + NADPH + H+ + Oxygen <=> 2-Polyprenyl-6-hydroxyphenol + NADP+ + H2O (R08768, EC 1.14.13.240). Catalysed by 2-polyprenylphenol 6-hydroxylase: IV454_12135.
Step 5: 2-Polyprenyl-6-hydroxyphenol <=> 2-Polyprenyl-6-methoxyphenol. 2-Polyprenyl-6-hydroxyphenol + S-Adenosyl-L-methionine <=> 2-Polyprenyl-6-methoxyphenol + S-Adenosyl-L-homocysteine (R08769, EC 2.1.1.222). Catalysed by 2-polyprenyl-6-hydroxyphenyl methylase / 3-demethylubiquinone-9 3-methyltransferase: ubiG (IV454_16485).
Step 6: 2-Polyprenyl-6-methoxyphenol <=> 2-Methoxy-6-all-trans-polyprenyl-1,4-benzoquinol. 2-Polyprenyl-6-methoxyphenol + Oxygen <=> 2-Methoxy-6-all-trans-polyprenyl-1,4-benzoquinol + H2O (R12658, EC 1.14.13.-). Catalysed by 2-octaprenyl-6-methoxyphenol hydroxylase: IV454_05360.
Step 7: 2-Methoxy-6-all-trans-polyprenyl-1,4-benzoquinol <=> 5-Methoxy-2-methyl-3-(all-trans-polyprenyl)benzene-1,4-diol. S-Adenosyl-L-methionine + 2-Methoxy-6-all-trans-polyprenyl-1,4-benzoquinol <=> S-Adenosyl-L-homocysteine + 5-Methoxy-2-methyl-3-(all-trans-polyprenyl)benzene-1,4-diol (R09737, EC 2.1.1.201). Catalysed by demethylmenaquinone methyltransferase / 2-methoxy-6-polyprenyl-1,4-benzoquinol methylase: ubiE (IV454_11110).
Step 8: 5-Methoxy-2-methyl-3-(all-trans-polyprenyl)benzene-1,4-diol <=> 3-Demethylubiquinol. 5-Methoxy-2-methyl-3-(all-trans-polyprenyl)benzene-1,4-diol + Reduced acceptor + Oxygen <=> 3-Demethylubiquinol + Acceptor + H2O (R12067, EC 1.14.99.60). Catalysed by 3-demethoxyubiquinol 3-hydroxylase: coq7 (IV454_13110).
Step 9: 3-Demethylubiquinol <=> Ubiquinol. S-Adenosyl-L-methionine + 3-Demethylubiquinol <=> S-Adenosyl-L-homocysteine + Ubiquinol (R12657, EC 2.1.1.64). Catalysed by 2-polyprenyl-6-hydroxyphenyl methylase / 3-demethylubiquinone-9 3-methyltransferase: ubiG.

[Deoxyribonucleotide biosynthesis, ADP/GDP/CDP/UDP => dATP/dGTP/dCTP/dUTP (module M00053, complete in this genome)]
Step 1: ADP <=> dADP. dADP + Thioredoxin disulfide + H2O <=> Thioredoxin + ADP (R02017, EC 1.17.4.1). Catalysed by ribonucleoside-diphosphate reductase alpha chain: IV454_03260; ribonucleoside-diphosphate reductase beta chain: IV454_03255.
Step 2: dADP <=> dATP. ATP + dADP <=> ADP + dATP (R01137, EC 2.7.4.6). Catalysed by nucleoside-diphosphate kinase: ndk (IV454_31225).
Step 3: New starting compound: GDP <=> dGDP. dGDP + Thioredoxin disulfide + H2O <=> GDP + Thioredoxin (R02019, EC 1.17.4.1). Catalysed by ribonucleoside-diphosphate reductase alpha chain: IV454_03260; ribonucleoside-diphosphate reductase beta chain: IV454_03255.
Step 4: dGDP <=> dGTP. ATP + dGDP <=> ADP + dGTP (R01857, EC 2.7.4.6). Catalysed by nucleoside-diphosphate kinase: ndk.
Step 5: New starting compound: CDP <=> dCDP. dCDP + Thioredoxin disulfide + H2O <=> Thioredoxin + CDP (R02024, EC 1.17.4.1). Catalysed by ribonucleoside-diphosphate reductase alpha chain: IV454_03260; ribonucleoside-diphosphate reductase beta chain: IV454_03255.
Step 6: dCDP <=> dCTP. ATP + dCDP <=> ADP + dCTP (R02326, EC 2.7.4.6). Catalysed by nucleoside-diphosphate kinase: ndk.
Step 7: New starting compound: UDP <=> dUDP. dUDP + Thioredoxin disulfide + H2O <=> Thioredoxin + UDP (R02018, EC 1.17.4.1). Catalysed by ribonucleoside-diphosphate reductase alpha chain: IV454_03260; ribonucleoside-diphosphate reductase beta chain: IV454_03255.
Step 8: dUDP <=> dUTP. ATP + dUDP <=> ADP + dUTP (R02331, EC 2.7.4.6). Catalysed by nucleoside-diphosphate kinase: ndk.

[Ubiquinone biosynthesis, O2-independent, prokaryotes, chorismate (+ polyprenyl-PP) => ubiquinol (module M00989, complete in this genome)]
Step 1: Chorismate <=> 4-Hydroxybenzoate. Reaction R01302 (IV454_03175), as in step 1 of module M00117.
Step 2: 4-Hydroxybenzoate + all-trans-Polyprenyl diphosphate <=> 4-Hydroxy-3-polyprenylbenzoate. Reaction R05000 (ubiA), as in step 2 of module M00117.
Step 3: 4-Hydroxy-3-polyprenylbenzoate <=> 2-Polyprenylphenol. Reaction R04985 (ubiD, IV454_07045), as in step 3 of module M00117.
Step 4: 2-Polyprenylphenol <=> 2-Polyprenyl-6-hydroxyphenol. 2-Polyprenylphenol + Prephenate + Acceptor <=> 2-Polyprenyl-6-hydroxyphenol + Phenylpyruvate + CO2 + Reduced acceptor (R13439, EC 1.97.1.15). Catalysed by 2-(all-trans-polyprenyl)phenol 6-hydroxylase (prephenate) UbiU: IV454_25410; 2-(all-trans-polyprenyl)phenol 6-hydroxylase (prephenate) UbiV: IV454_25405.
Step 5: 2-Polyprenyl-6-hydroxyphenol <=> 2-Polyprenyl-6-methoxyphenol. Reaction R08769 (ubiG), as in step 5 of module M00117.
Step 6: 2-Polyprenyl-6-methoxyphenol <=> 2-Methoxy-6-all-trans-polyprenyl-1,4-benzoquinol. 2-Polyprenyl-6-methoxyphenol + Prephenate + Acceptor <=> 2-Methoxy-6-all-trans-polyprenyl-1,4-benzoquinol + Phenylpyruvate + CO2 + Reduced acceptor (R13440, EC 1.97.1.15). Catalysed by 2-(all-trans-polyprenyl)phenol 6-hydroxylase (prephenate) UbiU: IV454_25410; 2-(all-trans-polyprenyl)phenol 6-hydroxylase (prephenate) UbiV: IV454_25405.
Step 7: 2-Methoxy-6-all-trans-polyprenyl-1,4-benzoquinol <=> 5-Methoxy-2-methyl-3-(all-trans-polyprenyl)benzene-1,4-diol. Reaction R09737 (ubiE), as in step 7 of module M00117.
Step 8: 5-Methoxy-2-methyl-3-(all-trans-polyprenyl)benzene-1,4-diol <=> 3-Demethylubiquinol. 5-Methoxy-2-methyl-3-(all-trans-polyprenyl)benzene-1,4-diol + Prephenate + Acceptor <=> 3-Demethylubiquinol + Phenylpyruvate + CO2 + Reduced acceptor (R13441, EC 1.97.1.15). Catalysed by 2-(all-trans-polyprenyl)phenol 6-hydroxylase (prephenate) UbiU: IV454_25410; 2-(all-trans-polyprenyl)phenol 6-hydroxylase (prephenate) UbiV: IV454_25405.
Step 9: 3-Demethylubiquinol <=> Ubiquinol. Reaction R12657 (ubiG), as in step 9 of module M00117.

[PreQ1 biosynthesis, GTP => 7-Aminomethyl-7-deazaguanine (module M00988, complete in this genome)]
Step 1: GTP <=> Formamidopyrimidine nucleoside triphosphate. Reaction R00428 (IV454_11975, IV454_06505), as in step 1 of module M00126.
Step 2: Formamidopyrimidine nucleoside triphosphate <=> 2,5-Diaminopyrimidine nucleoside triphosphate. Reaction R05046 (IV454_11975, IV454_06505), as in step 2 of module M00126.
Step 3: 2,5-Diaminopyrimidine nucleoside triphosphate <=> 2,5-Diamino-6-(5'-triphosphoryl-3',4'-trihydroxy-2'-oxopentyl)-amino-4-oxopyrimidine. Reaction R05048 (IV454_11975, IV454_06505), as in step 3 of module M00126.
Step 4: 2,5-Diamino-6-(5'-triphosphoryl-3',4'-trihydroxy-2'-oxopentyl)-amino-4-oxopyrimidine <=> 7,8-Dihydroneopterin 3'-triphosphate. Reaction R04639 (IV454_11975, IV454_06505), as in step 4 of module M00126.
Step 5: 7,8-Dihydroneopterin 3'-triphosphate <=> 6-Carboxy-5,6,7,8-tetrahydropterin. 7,8-Dihydroneopterin 3'-triphosphate + H2O <=> 6-Carboxy-5,6,7,8-tetrahydropterin + Acetaldehyde + Triphosphate (R09959, EC 4.1.2.50). Catalysed by 6-pyruvoyltetrahydropterin/6-carboxytetrahydropterin synthase: queD (IV454_23285).
Step 6: 6-Carboxy-5,6,7,8-tetrahydropterin <=> 7-Carboxy-7-carbaguanine. 6-Carboxy-5,6,7,8-tetrahydropterin <=> 7-Carboxy-7-carbaguanine + Ammonia (R10002, EC 4.3.99.3). Catalysed by 7-carboxy-7-deazaguanine synthase: queE (IV454_23280).
Step 7: 7-Carboxy-7-carbaguanine <=> 7-Cyano-7-carbaguanine. 2 ATP + Ammonia + 7-Carboxy-7-carbaguanine <=> 2 AMP + 2 Diphosphate + 7-Cyano-7-carbaguanine (R09978, EC 6.3.4.20). Catalysed by 7-cyano-7-deazaguanine synthase: queC (IV454_11640).
Step 8: 7-Cyano-7-carbaguanine <=> 7-Aminomethyl-7-carbaguanine. 7-Aminomethyl-7-carbaguanine + 2 NADP+ <=> 7-Cyano-7-carbaguanine + 2 NADPH + 2 H+ (R07605, EC 1.7.1.13). Catalysed by 7-cyano-7-deazaguanine reductase: queF (IV454_11010).

[Methylcitrate cycle (module M00982, complete in this genome)]
Step 1: Oxaloacetate + Propanoyl-CoA <=> 2-Methylcitrate. 2-Methylcitrate + CoA <=> Propanoyl-CoA + Oxaloacetate + H2O (R00931, EC 2.3.3.5). Catalysed by 2-methylcitrate synthase: prpC.
Step 2: 2-Methylcitrate <=> 2-Methyl-trans-aconitate. 2-Methylcitrate <=> 2-Methyl-trans-aconitate + H2O (R11263, EC 4.2.1.117). Catalysed by 2-methylcitrate dehydratase (2-methyl-trans-aconitate forming): acnD (IV454_17205).
Step 3: 2-Methyl-trans-aconitate <=> (Z)-But-2-ene-1,2,3-tricarboxylate (R11264, EC 5.3.3.-). Catalysed by 2-methylaconitate isomerase: prpF (IV454_17210).
Step 4: (Z)-But-2-ene-1,2,3-tricarboxylate <=> (2S,3R)-3-Hydroxybutane-1,2,3-tricarboxylate. (2S,3R)-3-Hydroxybutane-1,2,3-tricarboxylate <=> (Z)-But-2-ene-1,2,3-tricarboxylate + H2O (R04425, EC 4.2.1.99). Catalysed by aconitate hydratase A / 2-methylisocitrate dehydratase: acnA.
Step 5: (2S,3R)-3-Hydroxybutane-1,2,3-tricarboxylate <=> Succinate. (2S,3R)-3-Hydroxybutane-1,2,3-tricarboxylate <=> Pyruvate + Succinate (R00409, EC 4.1.3.30). Catalysed by isocitrate/methylisocitrate lyase: aceA (IV454_18365); methylisocitrate lyase: prpB (IV454_17195).
Step 6: Succinate <=> Fumarate. Reaction R02164 (IV454_31420, IV454_31415, sdhC, sdhD), as in step 8 of module M00009.
Step 7: Fumarate <=> (S)-Malate. Reaction R01082 (IV454_15185, fumC), as in step 9 of module M00009.
Step 8: (S)-Malate <=> Oxaloacetate. Reaction R00342 (IV454_31440), as in step 10 of module M00009.

[Shikimate pathway, phosphoenolpyruvate + erythrose-4P => chorismate (module M00022, complete in this genome)]
Step 1: Phosphoenolpyruvate + D-Erythrose 4-phosphate <=> 2-Dehydro-3-deoxy-D-arabino-heptonate 7-phosphate. Phosphoenolpyruvate + D-Erythrose 4-phosphate + H2O <=> 2-Dehydro-3-deoxy-D-arabino-heptonate 7-phosphate + Orthophosphate (R01826, EC 2.5.1.54). Catalysed by 3-deoxy-7-phosphoheptulonate synthase: IV454_02680, aroG (IV454_14780), IV454_29030.
Step 2: 2-Dehydro-3-deoxy-D-arabino-heptonate 7-phosphate <=> 3-Dehydroquinate. 2-Dehydro-3-deoxy-D-arabino-heptonate 7-phosphate <=> 3-Dehydroquinate + Orthophosphate (R03083, EC 4.2.3.4). Catalysed by shikimate kinase / 3-dehydroquinate synthase: aroB (IV454_10660).
Step 3: 3-Dehydroquinate <=> 3-Dehydroshikimate. 3-Dehydroquinate <=> 3-Dehydroshikimate + H2O (R03084, EC 4.2.1.10). Catalysed by 3-dehydroquinate dehydratase II: aroQ (IV454_03200).
Step 4: 3-Dehydroshikimate <=> Shikimate. Shikimate + NADP+ <=> 3-Dehydroshikimate + NADPH + H+ (R02413, EC 1.1.1.25). Catalysed by shikimate dehydrogenase: aroE (IV454_03160).
Step 5: Shikimate <=> Shikimate 3-phosphate. ATP + Shikimate <=> ADP + Shikimate 3-phosphate (R02412, EC 2.7.1.71). Catalysed by shikimate kinase / 3-dehydroquinate synthase: aroB.
Step 6: Shikimate 3-phosphate <=> 5-O-(1-Carboxyvinyl)-3-phosphoshikimate. Phosphoenolpyruvate + Shikimate 3-phosphate <=> Orthophosphate + 5-O-(1-Carboxyvinyl)-3-phosphoshikimate (R03460, EC 2.5.1.19). Catalysed by 3-phosphoshikimate 1-carboxyvinyltransferase: aroA (IV454_16525).
Step 7: 5-O-(1-Carboxyvinyl)-3-phosphoshikimate <=> Chorismate. 5-O-(1-Carboxyvinyl)-3-phosphoshikimate <=> Chorismate + Orthophosphate (R01714, EC 4.2.3.5). Catalysed by chorismate synthase: aroC (IV454_22800).

[UDP-MurNAc biosynthesis, Fru-6P => UDP-MurNAc (module M00995, complete in this genome)]
Step 1: D-Fructose 6-phosphate <=> D-Glucosamine 6-phosphate. L-Glutamine + D-Fructose 6-phosphate <=> L-Glutamate + D-Glucosamine 6-phosphate (R00768, EC 2.6.1.16). Catalysed by glutamine---fructose-6-phosphate transaminase (isomerizing): glmS (IV454_07990), IV454_15945.
Step 2: D-Glucosamine 6-phosphate <=> alpha-D-Glucosamine 1-phosphate. alpha-D-Glucosamine 1-phosphate <=> D-Glucosamine 6-phosphate (R02060, EC 5.4.2.10). Catalysed by phosphoglucosamine mutase: glmM (IV454_20015).
Step 3: alpha-D-Glucosamine 1-phosphate <=> N-Acetyl-alpha-D-glucosamine 1-phosphate. Acetyl-CoA + alpha-D-Glucosamine 1-phosphate <=> CoA + N-Acetyl-alpha-D-glucosamine 1-phosphate (R05332, EC 2.3.1.157). Catalysed by bifunctional UDP-N-acetylglucosamine pyrophosphorylase / glucosamine-1-phosphate N-acetyltransferase: glmU (IV454_08010).
Step 4: N-Acetyl-alpha-D-glucosamine 1-phosphate <=> UDP-N-acetyl-alpha-D-glucosamine. UTP + N-Acetyl-alpha-D-glucosamine 1-phosphate <=> Diphosphate + UDP-N-acetyl-alpha-D-glucosamine (R00416, EC 2.7.7.23). Catalysed by bifunctional UDP-N-acetylglucosamine pyrophosphorylase / glucosamine-1-phosphate N-acetyltransferase: glmU.
Step 5: UDP-N-acetyl-alpha-D-glucosamine <=> UDP-N-acetyl-3-(1-carboxyvinyl)-D-glucosamine. Phosphoenolpyruvate + UDP-N-acetyl-alpha-D-glucosamine <=> UDP-N-acetyl-3-(1-carboxyvinyl)-D-glucosamine + Orthophosphate (R00660, EC 2.5.1.7). Catalysed by UDP-N-acetylglucosamine 1-carboxyvinyltransferase: murA (IV454_06940).
Step 6: UDP-N-acetyl-3-(1-carboxyvinyl)-D-glucosamine <=> UDP-N-acetylmuramate. UDP-N-acetylmuramate + NAD+ <=> UDP-N-acetyl-3-(1-carboxyvinyl)-D-glucosamine + NADH + H+ (R03191, EC 1.3.1.98). Catalysed by UDP-N-acetylmuramate dehydrogenase: murB (IV454_17405). Alternatively: UDP-N-acetylmuramate + NADP+ <=> UDP-N-acetyl-3-(1-carboxyvinyl)-D-glucosamine + NADPH + H+ (R03192, EC 1.3.1.98). Catalysed by UDP-N-acetylmuramate dehydrogenase: murB.

[Tryptophan biosynthesis, chorismate => tryptophan (module M00023, complete in this genome)]
Step 1: Chorismate <=> Anthranilate. Chorismate + Ammonia <=> Anthranilate + Pyruvate + H2O (R00985, EC 4.1.3.27). Catalysed by anthranilate synthase component I: IV454_12185; anthranilate synthase component II: IV454_12180. Alternatively: Chorismate + L-Glutamine <=> Anthranilate + Pyruvate + L-Glutamate (R00986, EC 4.1.3.27). Catalysed by anthranilate synthase component I: IV454_12185; anthranilate synthase component II: IV454_12180.
Step 2: Anthranilate <=> N-(5-Phospho-D-ribosyl)anthranilate. N-(5-Phospho-D-ribosyl)anthranilate + Diphosphate <=> Anthranilate + 5-Phospho-alpha-D-ribose 1-diphosphate (R01073, EC 2.4.2.18). Catalysed by anthranilate phosphoribosyltransferase: trpD (IV454_12175).
Step 3: N-(5-Phospho-D-ribosyl)anthranilate <=> 1-(2-Carboxyphenylamino)-1-deoxy-D-ribulose 5-phosphate (R03509, EC 5.3.1.24). Catalysed by phosphoribosylanthranilate isomerase: IV454_32045.
Step 4: 1-(2-Carboxyphenylamino)-1-deoxy-D-ribulose 5-phosphate <=> Indoleglycerol phosphate. 1-(2-Carboxyphenylamino)-1-deoxy-D-ribulose 5-phosphate <=> Indoleglycerol phosphate + CO2 + H2O (R03508, EC 4.1.1.48). Catalysed by indole-3-glycerol phosphate synthase: trpC (IV454_12165).
Step 5: Indoleglycerol phosphate <=> L-Tryptophan. L-Serine + Indoleglycerol phosphate <=> L-Tryptophan + D-Glyceraldehyde 3-phosphate + H2O (R02722, EC 4.2.1.20). Catalysed by tryptophan synthase alpha chain: IV454_32035; tryptophan synthase beta chain: trpB (IV454_32040).

[Pyrimidine degradation, uracil => beta-alanine, thymine => 3-aminoisobutanoate (module M00046, complete in this genome)]
Step 1: Uracil <=> 5,6-Dihydrouracil. 5,6-Dihydrouracil + NAD+ <=> Uracil + NADH + H+ (R00977, EC 1.3.1.1). Catalysed by dihydropyrimidine dehydrogenase (NAD+) subunit PreT: IV454_14400; dihydropyrimidine dehydrogenase (NAD+) subunit PreA: preA (IV454_14405).
Step 2: 5,6-Dihydrouracil <=> 3-Ureidopropionate. 5,6-Dihydrouracil + H2O <=> 3-Ureidopropionate (R02269, EC 3.5.2.2). Catalysed by dihydropyrimidinase: hydA (IV454_14415).
Step 3: 3-Ureidopropionate <=> beta-Alanine. 3-Ureidopropionate + H2O <=> beta-Alanine + CO2 + Ammonia (R00905, EC 3.5.1.6). Catalysed by beta-ureidopropionase / N-carbamoyl-L-amino-acid hydrolase: IV454_14420, IV454_14430.
Step 4: New starting compound: Thymine <=> (R)-5,6-Dihydrothymine. (R)-5,6-Dihydrothymine + NAD+ <=> Thymine + NADH + H+ (R11026, EC 1.3.1.1). Catalysed by dihydropyrimidine dehydrogenase (NAD+) subunit PreT: IV454_14400; dihydropyrimidine dehydrogenase (NAD+) subunit PreA: preA.
Step 5: (R)-5,6-Dihydrothymine <=> (R)-3-Ureidoisobutyrate. (R)-5,6-Dihydrothymine + H2O <=> (R)-3-Ureidoisobutyrate (R03055, EC 3.5.2.2). Catalysed by dihydropyrimidinase: hydA.
Step 6: (R)-3-Ureidoisobutyrate <=> (R)-3-Amino-2-methylpropanoate. (R)-3-Ureidoisobutyrate + H2O <=> (R)-3-Amino-2-methylpropanoate + CO2 + Ammonia (R04666, EC 3.5.1.6). Catalysed by beta-ureidopropionase / N-carbamoyl-L-amino-acid hydrolase: IV454_14420, IV454_14430.

[Threonine biosynthesis, aspartate => homoserine => threonine (module M00018, complete in this genome)]
Step 1: L-Aspartate <=> 4-Phospho-L-aspartate. Reaction R00480 (IV454_20770), as in step 1 of module M00016.
Step 2: 4-Phospho-L-aspartate <=> L-Aspartate 4-semialdehyde. Reaction R02291 (asd), as in step 2 of module M00016.
Step 3: L-Aspartate 4-semialdehyde <=> L-Homoserine. L-Homoserine + NAD+ <=> L-Aspartate 4-semialdehyde + NADH + H+ (R01773, EC 1.1.1.3). Catalysed by homoserine dehydrogenase: IV454_31825. Alternatively: L-Homoserine + NADP+ <=> L-Aspartate 4-semialdehyde + NADPH + H+ (R01775, EC 1.1.1.3). Catalysed by homoserine dehydrogenase: IV454_31825.
Step 4: L-Homoserine <=> O-Phospho-L-homoserine. ATP + L-Homoserine <=> ADP + O-Phospho-L-homoserine (R01771, EC 2.7.1.39). Catalysed by homoserine kinase type II: IV454_13405.
Step 5: O-Phospho-L-homoserine <=> L-Threonine. O-Phospho-L-homoserine + H2O <=> L-Threonine + Orthophosphate (R01466, EC 4.2.3.1). Catalysed by threonine synthase: IV454_24860.

[Pyrimidine deoxyribonucleotide biosynthesis, UDP => dTTP (module M00938, complete in this genome)]
Step 1: UDP <=> dUDP. Reaction R02018 (IV454_03260, IV454_03255), as in step 7 of module M00053.
Step 2: dUDP <=> dUTP. Reaction R02331 (ndk), as in step 8 of module M00053.
Step 3: dUTP <=> dUMP. dUTP + H2O <=> dUMP + Diphosphate (R02100, EC 3.6.1.23). Catalysed by dUTP diphosphatase: dut (IV454_01150).
Step 4: dUMP <=> dTMP. dUMP + 5,10-Methylenetetrahydrofolate <=> Dihydrofolate + dTMP (R02101, EC 2.1.1.45). Catalysed by thymidylate synthase: thyA (IV454_22690).
Step 5: dTMP <=> dTDP. ATP + dTMP <=> ADP + dTDP (R02094, EC 2.7.4.9). Catalysed by dTMP kinase: IV454_24265.
Step 6: dTDP <=> dTTP. ATP + dTDP <=> ADP + dTTP (R02093, EC 2.7.4.6). Catalysed by nucleoside-diphosphate kinase: ndk.

[Adenine ribonucleotide degradation, AMP => Urate (module M00958, complete in this genome)]
Step 1: AMP <=> IMP. Reaction R00181. No gene is listed for this step.
Step 2: IMP <=> Inosine. IMP + H2O <=> Inosine + Orthophosphate (R01126, EC 3.1.3.5). Catalysed by 5'-nucleotidase: IV454_14175, IV454_22350; 5'/3'-nucleotidase: surE (IV454_31255).
Step 3: From the substrate of step 1: AMP <=> Adenosine. AMP + H2O <=> Adenosine + Orthophosphate (R00183, EC 3.1.3.5). Catalysed by 5'-nucleotidase: IV454_14175, IV454_22350; 5'/3'-nucleotidase: surE.
Step 4: Adenosine <=> Inosine. Adenosine + H2O <=> Inosine + Ammonia (R01560, EC 3.5.4.4). Catalysed by adenosine deaminase: IV454_14165; purine-nucleoside/S-methyl-5'-thioadenosine phosphorylase / adenosine deaminase: pgeF (IV454_22200).
Step 5: Inosine <=> Hypoxanthine. Inosine + Orthophosphate <=> Hypoxanthine + alpha-D-Ribose 1-phosphate (R01863, EC 2.4.2.1). Catalysed by purine-nucleoside phosphorylase: xapA (IV454_14290); purine-nucleoside/S-methyl-5'-thioadenosine phosphorylase / adenosine deaminase: pgeF; purine/pyrimidine-nucleoside phosphorylase: IV454_17415.
Step 6: Hypoxanthine <=> Xanthine. Hypoxanthine + NAD+ + H2O <=> Xanthine + NADH + H+ (R01768, EC 1.17.1.4). Catalysed by xanthine dehydrogenase YagR molybdenum-binding subunit: IV454_19510, IV454_26130; xanthine dehydrogenase YagS FAD-binding subunit: IV454_19505, IV454_26135; xanthine dehydrogenase small subunit: xdhA (IV454_14145); xanthine dehydrogenase large subunit: xdhB (IV454_14150); xanthine dehydrogenase YagT iron-sulfur-binding subunit: IV454_19500, paoA (IV454_26140).
Step 7: Xanthine <=> Urate. Xanthine + NAD+ + H2O <=> Urate + NADH + H+ (R02103, EC 1.17.1.4). Catalysed by xanthine dehydrogenase YagR molybdenum-binding subunit: IV454_19510, IV454_26130; xanthine dehydrogenase YagS FAD-binding subunit: IV454_19505, IV454_26135; xanthine dehydrogenase small subunit: xdhA; xanthine dehydrogenase large subunit: xdhB; xanthine dehydrogenase YagT iron-sulfur-binding subunit: IV454_19500, paoA.

[Guanine ribonucleotide biosynthesis, IMP => GDP,GTP (module M00050, complete in this genome)]
Step 1: IMP <=> Xanthosine 5'-phosphate. IMP + NAD+ + H2O <=> Xanthosine 5'-phosphate + NADH + H+ (R01130, EC 1.1.1.205). Catalysed by IMP dehydrogenase: guaB (IV454_26495).
Step 2: Xanthosine 5'-phosphate <=> GMP. ATP + Xanthosine 5'-phosphate + Ammonia <=> AMP + Diphosphate + GMP (R01230, EC 6.3.5.2). Catalysed by GMP synthase (glutamine-hydrolysing): guaA (IV454_26490). Alternatively: ATP + Xanthosine 5'-phosphate + L-Glutamine + H2O <=> AMP + Diphosphate + GMP + L-Glutamate (R01231, EC 6.3.5.2). Catalysed by GMP synthase (glutamine-hydrolysing): guaA.
Step 3: GMP <=> GDP. ATP + GMP <=> ADP + GDP (R00332, EC 2.7.4.8). Catalysed by guanylate kinase: gmk (IV454_00455).
Step 4: GDP <=> GTP. ATP + GDP <=> ADP + GTP (R00330, EC 2.7.4.6). Catalysed by nucleoside-diphosphate kinase: ndk.

[Pyrimidine ribonucleotide biosynthesis, UMP => UDP/UTP,CDP/CTP (module M00052, complete in this genome)]
Step 1: UMP <=> UDP. ATP + UMP <=> ADP + UDP (R00158, EC 2.7.4.22). Catalysed by uridylate kinase: IV454_26795.
Step 2: UDP <=> UTP. ATP + UDP <=> ADP + UTP (R00156, EC 2.7.4.6). Catalysed by nucleoside-diphosphate kinase: ndk.
Step 3: UTP <=> CTP. ATP + UTP + Ammonia <=> ADP + Orthophosphate + CTP (R00571, EC 6.3.4.2). Catalysed by CTP synthase: IV454_00260. Alternatively: ATP + UTP + L-Glutamine + H2O <=> ADP + Orthophosphate + CTP + L-Glutamate (R00573, EC 6.3.4.2). Catalysed by CTP synthase: IV454_00260.
Step 4: CTP <=> CDP. ATP + CDP <=> ADP + CTP (R00570, EC 2.7.4.6). Catalysed by nucleoside-diphosphate kinase: ndk.

[Histidine degradation, histidine => N-formiminoglutamate => glutamate (module M00045, complete in this genome)]
Step 1: L-Histidine <=> Urocanate. L-Histidine <=> Urocanate + Ammonia (R01168, EC 4.3.1.3). Catalysed by histidine ammonia-lyase: hutH (IV454_03945), IV454_27315.
Step 2: Urocanate <=> 4-Imidazolone-5-propanoate. 4-Imidazolone-5-propanoate <=> Urocanate + H2O (R02914, EC 4.2.1.49). Catalysed by urocanate hydratase: IV454_03950.
Step 3: 4-Imidazolone-5-propanoate <=> N-Formimino-L-glutamate. 4-Imidazolone-5-propanoate + H2O <=> N-Formimino-L-glutamate (R02288, EC 3.5.2.7). Catalysed by imidazolonepropionase: IV454_03925.
Step 4: N-Formimino-L-glutamate <=> N-Formyl-L-glutamate. N-Formimino-L-glutamate + H2O <=> N-Formyl-L-glutamate + Ammonia (R02286, EC 3.5.3.13). Catalysed by formimidoylglutamate deiminase: IV454_03935.
Step 5: N-Formyl-L-glutamate <=> L-Glutamate. N-Formyl-L-glutamate + H2O <=> Formate + L-Glutamate (R00525, EC 3.5.1.68). Catalysed by N-formylglutamate deformylase: hutG (IV454_03940).

[NAD biosynthesis, aspartate => quinolinate => NAD (module M00115, complete in this genome)]
Step 1: L-Aspartate <=> Iminoaspartate. L-Aspartate + Oxygen <=> Iminoaspartate + Hydrogen peroxide (R00481, EC 1.4.3.16). Catalysed by L-aspartate oxidase: nadB (IV454_23400).
Step 2: Iminoaspartate <=> Quinolinate. Quinolinate + 2 H2O + Orthophosphate <=> Iminoaspartate + Glycerone phosphate (R04292, EC 2.5.1.72). Catalysed by quinolinate synthase: nadA (IV454_23360).
Step 3: Quinolinate <=> Nicotinate D-ribonucleotide. Nicotinate D-ribonucleotide + Diphosphate + CO2 <=> Quinolinate + 5-Phospho-alpha-D-ribose 1-diphosphate (R03348, EC 2.4.2.19). Catalysed by nicotinate-nucleotide pyrophosphorylase (carboxylating): IV454_23365.
Step 4: Nicotinate D-ribonucleotide <=> Deamino-NAD+. ATP + Nicotinate D-ribonucleotide <=> Diphosphate + Deamino-NAD+ (R03005, EC 2.7.7.1, 2.7.7.18). Catalysed by nicotinate-nucleotide adenylyltransferase: IV454_02210; bifunctional NMN adenylyltransferase/nudix hydrolase: IV454_19665.
Step 5: Deamino-NAD+ <=> NAD+. ATP + Deamino-NAD+ + L-Glutamine + H2O <=> AMP + Diphosphate + NAD+ + L-Glutamate (R00257, EC 6.3.5.1). Catalysed by NAD+ synthase (glutamine-hydrolysing): IV454_19660, IV454_28820.

[Pentose phosphate pathway, non-oxidative phase, fructose-6P => ribose-5P (module M00007, complete in this genome)]
Step 1: D-Fructose 6-phosphate + D-Glyceraldehyde 3-phosphate <=> D-Erythrose 4-phosphate + D-Xylulose 5-phosphate (R01067, EC 2.2.1.1). Catalysed by transketolase: tkt (IV454_14725).
Step 2: D-Erythrose 4-phosphate + D-Fructose 6-phosphate <=> Sedoheptulose 7-phosphate + D-Glyceraldehyde 3-phosphate. Sedoheptulose 7-phosphate + D-Glyceraldehyde 3-phosphate <=> D-Erythrose 4-phosphate + D-Fructose 6-phosphate (R08575, EC 2.2.1.2). Catalysed by transaldolase: tal (IV454_14245), tal (IV454_15430).
Step 3: Sedoheptulose 7-phosphate + D-Glyceraldehyde 3-phosphate <=> D-Ribose 5-phosphate + D-Xylulose 5-phosphate (R01641, EC 2.2.1.1). Catalysed by transketolase: tkt.
Step 4: D-Xylulose 5-phosphate <=> D-Ribulose 5-phosphate. D-Ribulose 5-phosphate <=> D-Xylulose 5-phosphate (R01529, EC 5.1.3.1). Catalysed by ribulose-phosphate 3-epimerase: rpe (IV454_12210).
Step 5: D-Ribulose 5-phosphate <=> D-Ribose 5-phosphate. D-Ribose 5-phosphate <=> D-Ribulose 5-phosphate (R01056, EC 5.3.1.6). Catalysed by ribose 5-phosphate isomerase A: rpiA (IV454_00395).

[Coenzyme A biosynthesis, pantothenate => CoA (module M00120, complete in this genome)]
Step 1: Pantothenate <=> D-4'-Phosphopantothenate. ATP + Pantothenate <=> ADP + D-4'-Phosphopantothenate (R03018, EC 2.7.1.33). Catalysed by type III pantothenate kinase: IV454_12900.
Step 2: D-4'-Phosphopantothenate <=> (R)-4'-Phosphopantothenoyl-L-cysteine. CTP + D-4'-Phosphopantothenate + L-Cysteine <=> CMP + Diphosphate + (R)-4'-Phosphopantothenoyl-L-cysteine (R04231, EC 6.3.2.5). Catalysed by phosphopantothenoylcysteine decarboxylase / phosphopantothenate---cysteine ligase: coaBC (IV454_01145).
Step 3: (R)-4'-Phosphopantothenoyl-L-cysteine <=> Pantetheine 4'-phosphate. (R)-4'-Phosphopantothenoyl-L-cysteine <=> Pantetheine 4'-phosphate + CO2 (R03269, EC 4.1.1.36). Catalysed by phosphopantothenoylcysteine decarboxylase / phosphopantothenate---cysteine ligase: coaBC.
